Biosynthesis of secondary metabolites - Lacticaseibacillus chiayiensis (part 2 of 2)
KEGG pathway lchi01110
Organism: Lacticaseibacillus chiayiensis (Prokaryotes > Bacteria > Bacilli > Lacticaseibacillus)
Projected from a reference pathway through KEGG orthologs, so not all of it need apply to this organism.

Further reactions:
- L-Cystathionine <=> L-Homocysteine. L-Cystathionine + H2O <=> L-Homocysteine + Ammonia + Pyruvate (R01286, EC 4.4.1.13). Catalysed by cysteine-S-conjugate beta-lyase: KG086_00275, KG086_02240; cysteine-S-conjugate beta-lyase: KG086_03695.
- 2-Oxo-5-methylthiopentanoic acid <=> Homomethionine. 2-Oxo-5-methylthiopentanoic acid + L-Amino acid <=> Homomethionine + 2-Oxo acid (R08622, EC 2.6.1.-). Catalysed by branched-chain amino acid aminotransferase: KG086_08835.
- L-Homocysteine <=> L-Methionine. 5-Methyltetrahydropteroyltri-L-glutamate + L-Homocysteine <=> Tetrahydropteroyltri-L-glutamate + L-Methionine (R04405, EC 2.1.1.14). Catalysed by 5-methyltetrahydropteroyltriglutamate--homocysteine methyltransferase: metE (KG086_02325).
- 2-Phospho-D-glycerate <=> Phosphoenolpyruvate. 2-Phospho-D-glycerate <=> Phosphoenolpyruvate + H2O (R00658, EC 4.2.1.11). Catalysed by enolase 1/2/3: eno (KG086_04040).
- 2-Phospho-D-glycerate <=> 3-Phospho-D-glycerate (R01518, EC 5.4.2.11). Catalysed by 2,3-bisphosphoglycerate-dependent phosphoglycerate mutase: KG086_09390, KG086_10355.
- Ammonia <=> L-Glutamine. L-Glutamine + H2O <=> L-Glutamate + Ammonia (R00256, EC 3.5.1.2, 6.3.5.5). Catalysed by carbamoyl-phosphate synthase large subunit: carB; carbamoyl-phosphate synthase small subunit: KG086_06335; phosphoribosylformylglycinamidine synthase subunit PurQ / glutaminase: purQ (KG086_07760).
- L-Proline <=> (S)-1-Pyrroline-5-carboxylate. L-Proline + NAD+ <=> (S)-1-Pyrroline-5-carboxylate + NADH + H+ (R01248, EC 1.5.1.2). Catalysed by pyrroline-5-carboxylate reductase: proC (KG086_07995).
- L-Proline <=> (S)-1-Pyrroline-5-carboxylate. L-Proline + NADP+ <=> (S)-1-Pyrroline-5-carboxylate + NADPH + H+ (R01251, EC 1.5.1.2). Catalysed by pyrroline-5-carboxylate reductase: proC.
- ATP + Glycerol <=> ADP + sn-Glycerol 3-phosphate (R00847, EC 2.7.1.30). Catalysed by glycerol kinase: glpK (KG086_02580).
- Links Glycerol and Glycerone. Glycerol + NAD+ <=> Glycerone + NADH + H+ (R01034, EC 1.1.1.6). Catalysed by glycerol dehydrogenase: KG086_12255.
- Phosphatidate <=> CDP-diacylglycerol. CTP + Phosphatidate <=> Diphosphate + CDP-diacylglycerol (R01799, EC 2.7.7.41). Catalysed by phosphatidate cytidylyltransferase: KG086_06900.
- Phosphatidate <=> 1-Acyl-sn-glycerol 3-phosphate. Phosphatidate + CoA <=> 1-Acyl-sn-glycerol 3-phosphate + Acyl-CoA (R02241, EC 2.3.1.51). Catalysed by 1-acyl-sn-glycerol-3-phosphate acyltransferase: KG086_06940.
- 1,2-Diacyl-sn-glycerol <=> Phosphatidate. ATP + 1,2-Diacyl-sn-glycerol <=> ADP + Phosphatidate (R02240, EC 2.7.1.107). Catalysed by diacylglycerol kinase (ATP): KG086_04435.
- ADP <=> ATP. ATP + NDP <=> ADP + Nucleoside triphosphate (R00331, EC 2.7.4.6). Catalysed by nucleoside-diphosphate kinase: ndk (KG086_02995).
- L-Glutamate 5-semialdehyde <=> L-Glutamyl 5-phosphate. L-Glutamate 5-semialdehyde + Orthophosphate + NADP+ <=> L-Glutamyl 5-phosphate + NADPH + H+ (R03313, EC 1.2.1.41). Catalysed by glutamate-5-semialdehyde dehydrogenase: KG086_10400.
- L-Ornithine <=> Putrescine. L-Ornithine <=> Putrescine + CO2 (R00670, EC 4.1.1.17). Catalysed by ornithine decarboxylase: KG086_07265.
- sn-Glycerol 3-phosphate <=> Glycerone phosphate. sn-Glycerol 3-phosphate + NAD+ <=> Glycerone phosphate + NADH + H+ (R00842, EC 1.1.1.94). Catalysed by glycerol-3-phosphate dehydrogenase (NAD(P)+): KG086_03955.
- sn-Glycerol 3-phosphate <=> Glycerone phosphate. sn-Glycerol 3-phosphate + NADP+ <=> Glycerone phosphate + NADPH + H+ (R00844, EC 1.1.1.94). Catalysed by glycerol-3-phosphate dehydrogenase (NAD(P)+): KG086_03955.
- sn-Glycerol 3-phosphate <=> Glycerone phosphate. sn-Glycerol 3-phosphate + Oxygen <=> Glycerone phosphate + Hydrogen peroxide (R00846, EC 1.1.3.21). Catalysed by alpha-glycerophosphate oxidase: glpO (KG086_02575).
- sn-Glycerol 3-phosphate <=> 1-Acyl-sn-glycerol 3-phosphate. Acyl phosphate + sn-Glycerol 3-phosphate <=> 1-Acyl-sn-glycerol 3-phosphate + Orthophosphate (R12241, EC 2.3.1.275). Catalysed by acyl phosphate:glycerol-3-phosphate acyltransferase: KG086_06150.
- D-Ribulose 5-phosphate <=> D-Xylulose 5-phosphate (R01529, EC 5.1.3.1). Catalysed by ribulose-phosphate 3-epimerase: KG086_07110.
- D-Fructose 6-phosphate <=> D-Fructose 1,6-bisphosphate. ATP + D-Fructose 6-phosphate <=> ADP + D-Fructose 1,6-bisphosphate (R00756, EC 2.7.1.11). Catalysed by 6-phosphofructokinase 1: pfkA (KG086_05935).
- D-Fructose 1,6-bisphosphate <=> Glycerone phosphate + D-Glyceraldehyde 3-phosphate (R01068, EC 4.1.2.13). Catalysed by fructose-bisphosphate aldolase, class II: KG086_01505, fba (KG086_01865).
- D-Glyceraldehyde 3-phosphate <=> Glycerone phosphate (R01015, EC 5.3.1.1). Catalysed by triosephosphate isomerase (TIM): tpiA (KG086_04035), KG086_12570.
- D-Glyceraldehyde 3-phosphate <=> 3-Phospho-D-glyceroyl phosphate. D-Glyceraldehyde 3-phosphate + Orthophosphate + NAD+ <=> 3-Phospho-D-glyceroyl phosphate + NADH + H+ (R01061, EC 1.2.1.12). Catalysed by glyceraldehyde 3-phosphate dehydrogenase (phosphorylating): gap (KG086_04025).
- D-Ribose 5-phosphate <=> 5-Phospho-alpha-D-ribose 1-diphosphate. ATP + D-Ribose 5-phosphate <=> AMP + 5-Phospho-alpha-D-ribose 1-diphosphate (R01049, EC 2.7.6.1). Catalysed by ribose-phosphate pyrophosphokinase: KG086_11645, KG086_13515.
- D-Ribose 5-phosphate <=> D-Ribulose 5-phosphate (R01056, EC 5.3.1.6). Catalysed by ribose 5-phosphate isomerase A: rpiA (KG086_12350).
- D-Fructose 6-phosphate <=> D-Fructose 1,6-bisphosphate. D-Fructose 1,6-bisphosphate + H2O <=> D-Fructose 6-phosphate + Orthophosphate (R00762, EC 3.1.3.11). Catalysed by fructose-1,6-bisphosphatase III: KG086_08850.
- L-2-Aminoadipate <=> 2-Oxoadipate. L-2-Aminoadipate + 2-Oxoglutarate <=> 2-Oxoadipate + L-Glutamate (R01939, EC 2.6.1.39). Catalysed by 2-aminoadipate transaminase: KG086_11950.
- 2-Oxoadipate <=> Glutaryl-CoA. 2-Oxoadipate + CoA + NAD+ <=> Glutaryl-CoA + CO2 + NADH + H+ (R01933, EC 1.2.1.-). Catalysed by dihydrolipoyl dehydrogenase: lpdA.
- 2,3,4,5-Tetrahydrodipicolinate <=> N-Acetyl-L-2-amino-6-oxopimelate. 2,3,4,5-Tetrahydrodipicolinate + Acetyl-CoA + H2O <=> N-Acetyl-L-2-amino-6-oxopimelate + CoA (R04364, EC 2.3.1.89). Catalysed by tetrahydrodipicolinate N-acetyltransferase: dapD (KG086_00430).
- (S)-Malate <=> Fumarate. (S)-Malate <=> Fumarate + H2O (R01082, EC 4.2.1.2). Catalysed by fumarate hydratase, class II: KG086_10610.
- D-Glucose 1-phosphate <=> alpha-D-Glucose 6-phosphate (R00959, EC 5.4.2.2). Catalysed by phosphoglucomutase: KG086_03965.
- alpha-D-Glucose 6-phosphate <=> beta-D-Glucose 6-phosphate (R02739, EC 5.3.1.9). Catalysed by glucose-6-phosphate isomerase: KG086_04795.
- beta-D-Glucose 6-phosphate <=> D-Glucono-1,5-lactone 6-phosphate. beta-D-Glucose 6-phosphate + NADP+ <=> D-Glucono-1,5-lactone 6-phosphate + NADPH + H+ (R02736, EC 1.1.1.363, 1.1.1.49). Catalysed by glucose-6-phosphate 1-dehydrogenase: KG086_03115.
- D-Glucono-1,5-lactone 6-phosphate <=> 6-Phospho-D-gluconate. D-Glucono-1,5-lactone 6-phosphate + H2O <=> 6-Phospho-D-gluconate (R02035, EC 3.1.1.31). Catalysed by 6-phosphogluconolactonase: KG086_03760.
- 6-Phospho-D-gluconate <=> D-Ribulose 5-phosphate. 6-Phospho-D-gluconate + NADP+ <=> D-Ribulose 5-phosphate + CO2 + NADPH + H+ (R01528, EC 1.1.1.44). Catalysed by 6-phosphogluconate dehydrogenase: gndA (KG086_07395).
- 6-Phospho-D-gluconate <=> D-Ribulose 5-phosphate. 6-Phospho-D-gluconate + NAD+ <=> D-Ribulose 5-phosphate + CO2 + NADH + H+ (R10221, EC 1.1.1.343). Catalysed by 6-phosphogluconate dehydrogenase: gndA.
- beta-D-Glucose 6-phosphate <=> D-Glucono-1,5-lactone 6-phosphate. beta-D-Glucose 6-phosphate + NAD+ <=> D-Glucono-1,5-lactone 6-phosphate + NADH + H+ (R10907, EC 1.1.1.363). Catalysed by glucose-6-phosphate 1-dehydrogenase: KG086_03115.
- alpha-D-Glucose 6-phosphate <=> beta-D-Fructose 6-phosphate (R02740, EC 5.3.1.9). Catalysed by glucose-6-phosphate isomerase: KG086_04795.
- alpha-D-Glucose 6-phosphate <=> D-Fructose 6-phosphate (R13199, EC 5.3.1.9). Catalysed by glucose-6-phosphate isomerase: KG086_04795.
- D-Glucose 1-phosphate <=> D-Glucose 6-phosphate (R08639, EC 5.4.2.2). Catalysed by phosphoglucomutase: KG086_03965.
- D-Glucose 6-phosphate <=> D-Glucose. ATP + D-Glucose <=> ADP + D-Glucose 6-phosphate (R00299, EC 2.7.1.2). Catalysed by glucokinase: KG086_07290.
- D-Glucose 6-phosphate <=> D-Fructose 6-phosphate (R00771, EC 5.3.1.9). Catalysed by glucose-6-phosphate isomerase: KG086_04795.
- 1D-myo-Inositol 3-phosphate <=> myo-Inositol. 1D-myo-Inositol 3-phosphate + H2O <=> myo-Inositol + Orthophosphate (R01187, EC 3.1.3.25). Catalysed by myo-inositol-1(or 4)-monophosphatase: KG086_05705.
- Starch <=> D-Glucose 1-phosphate. Starch + Orthophosphate <=> Amylose + D-Glucose 1-phosphate (R02111, EC 2.4.1.1). Catalysed by glycogen phosphorylase: KG086_08810.
- Starch <=> Maltose + Dextrin. Starch <=> Dextrin + Maltose (R02112, EC 3.2.1.133). Catalysed by cyclomaltodextrinase / maltogenic alpha-amylase / neopullulanase: KG086_04070.
- Maltodextrin <=> Maltose. Maltodextrin + H2O <=> Maltose (R11262, EC 3.2.1.133). Catalysed by cyclomaltodextrinase / maltogenic alpha-amylase / neopullulanase: KG086_04070.
- Fe-coproporphyrin III <=> Coproporphyrin III. Fe-coproporphyrin III + 2 H+ <=> Coproporphyrin III + Fe2+ (R11329, EC 4.99.1.9). Catalysed by protoporphyrin/coproporphyrin ferrochelatase: hemH.
- AMP <=> ADP. ATP + AMP <=> 2 ADP (R00127, EC 2.7.4.3). Catalysed by adenylate kinase: KG086_11165.
- IMP <=> 1-(5'-Phosphoribosyl)-5-formamido-4-imidazolecarboxamide. IMP + H2O <=> 1-(5'-Phosphoribosyl)-5-formamido-4-imidazolecarboxamide (R01127, EC 3.5.4.10). Catalysed by phosphoribosylaminoimidazolecarboxamide formyltransferase / IMP cyclohydrolase: purH (KG086_07735).
- IMP <=> Xanthosine 5'-phosphate. IMP + NAD+ + H2O <=> Xanthosine 5'-phosphate + NADH + H+ (R01130, EC 1.1.1.205). Catalysed by IMP dehydrogenase: guaB (KG086_00945).
- Xanthosine 5'-phosphate <=> Xanthine. Xanthosine 5'-phosphate + Diphosphate <=> Xanthine + 5-Phospho-alpha-D-ribose 1-diphosphate (R02142, EC 2.4.2.22, 2.4.2.8). Catalysed by hypoxanthine phosphoribosyltransferase: hpt (KG086_11450); xanthine phosphoribosyltransferase: KG086_04750.
- Xanthosine <=> Xanthine. Xanthosine + Orthophosphate <=> Xanthine + alpha-D-Ribose 1-phosphate (R02297, EC 2.4.2.1). Catalysed by purine-nucleoside phosphorylase: deoD (KG086_01185).
- L-Asparagine <=> L-Aspartate. L-Asparagine + H2O <=> L-Aspartate + Ammonia (R00485, EC 3.5.1.1). Catalysed by L-asparaginase: KG086_09895.
- L-Asparagine <=> L-Aspartate. ATP + L-Aspartate + L-Glutamine + H2O <=> AMP + Diphosphate + L-Asparagine + L-Glutamate (R00578, EC 6.3.5.4). Catalysed by asparagine synthase (glutamine-hydrolysing): asnB (KG086_09550).
- (S)-Lactate <=> Pyruvate. (S)-Lactate + NAD+ <=> Pyruvate + NADH + H+ (R00703, EC 1.1.1.27). Catalysed by L-lactate dehydrogenase: KG086_02370, KG086_11490, KG086_11760.
- Ethanol <=> Acetaldehyde. Ethanol + NAD+ <=> Acetaldehyde + NADH + H+ (R00754, EC 1.1.1.1). Catalysed by acetaldehyde dehydrogenase / alcohol dehydrogenase: adhE (KG086_03105).
- 5-Phosphoribosylamine <=> 5-Phospho-alpha-D-ribose 1-diphosphate. 5-Phosphoribosylamine + Diphosphate + L-Glutamate <=> L-Glutamine + 5-Phospho-alpha-D-ribose 1-diphosphate + H2O (R01072, EC 2.4.2.14). Catalysed by amidophosphoribosyltransferase: KG086_07750.
- L-Leucine <=> 4-Methyl-2-oxopentanoate. L-Leucine + 2-Oxoglutarate <=> 4-Methyl-2-oxopentanoate + L-Glutamate (R01090, EC 2.6.1.42). Catalysed by branched-chain amino acid aminotransferase: KG086_08835.
- alpha-D-Glucose <=> beta-D-Glucose (R01602, EC 5.1.3.3). Catalysed by aldose 1-epimerase: KG086_02630.
- beta-D-Glucose <=> beta-D-Glucose 6-phosphate. ATP + beta-D-Glucose <=> ADP + beta-D-Glucose 6-phosphate (R01600, EC 2.7.1.2). Catalysed by glucokinase: KG086_07290.
- Apo-[acyl-carrier protein] <=> Acyl-carrier protein. CoA + Apo-[acyl-carrier protein] <=> Adenosine 3',5'-bisphosphate + Acyl-carrier protein (R01625, EC 2.7.8.7). Catalysed by holo-[acyl-carrier protein] synthase: KG086_11545.
- alpha-D-Glucose <=> alpha-D-Glucose 6-phosphate. ATP + alpha-D-Glucose <=> ADP + alpha-D-Glucose 6-phosphate (R01786, EC 2.7.1.2). Catalysed by glucokinase: KG086_07290.
- Bilirubin beta-diglucuronide <=> D-Urobilinogen. Bilirubin beta-diglucuronide + 2 H2O + 3 Reduced acceptor <=> D-Urobilinogen + 2 D-Glucuronate + 3 Acceptor (R04979, EC 3.2.1.31). Catalysed by beta-glucuronidase: uidA (KG086_00180).
- Prunasin <=> Mandelonitrile. Prunasin + H2O <=> Mandelonitrile + D-Glucose (R02558, EC 3.2.1.21). Catalysed by beta-glucosidase: KG086_02790.
- N6-Acetyl-LL-2,6-diaminoheptanedioate <=> LL-2,6-Diaminoheptanedioate. N6-Acetyl-LL-2,6-diaminoheptanedioate + H2O <=> Acetate + LL-2,6-Diaminoheptanedioate (R02733, EC 3.5.1.47). Catalysed by N-acetyldiaminopimelate deacetylase: KG086_00425.
- Prunasin <=> Amygdalin. Prunasin + D-Glucose <=> Amygdalin + H2O (R02985, EC 3.2.1.21). Catalysed by beta-glucosidase: KG086_02790.
- 5-Phosphoribosylamine <=> 5'-Phosphoribosylglycinamide. ATP + 5-Phosphoribosylamine + Glycine <=> ADP + Orthophosphate + 5'-Phosphoribosylglycinamide (R04144, EC 6.3.4.13). Catalysed by phosphoribosylamine---glycine ligase: purD (KG086_07730).
- 5'-Phosphoribosylglycinamide <=> 5'-Phosphoribosyl-N-formylglycinamide. 10-Formyltetrahydrofolate + 5'-Phosphoribosylglycinamide <=> Tetrahydrofolate + 5'-Phosphoribosyl-N-formylglycinamide (R04325, EC 2.1.2.2). Catalysed by phosphoribosylglycinamide formyltransferase 1: KG086_07740.
- 5'-Phosphoribosyl-N-formylglycinamide <=> 2-(Formamido)-N1-(5'-phosphoribosyl)acetamidine. ATP + 5'-Phosphoribosyl-N-formylglycinamide + L-Glutamine + H2O <=> ADP + Orthophosphate + 2-(Formamido)-N1-(5'-phosphoribosyl)acetamidine + L-Glutamate (R04463, EC 6.3.5.3). Catalysed by phosphoribosylformylglycinamidine synthase subunit PurS: purS (KG086_07765); phosphoribosylformylglycinamidine synthase subunit PurQ / glutaminase: purQ; phosphoribosylformylglycinamidine synthase subunit PurL: purL (KG086_07755).
- 2-(Formamido)-N1-(5'-phosphoribosyl)acetamidine <=> Aminoimidazole ribotide. ATP + 2-(Formamido)-N1-(5'-phosphoribosyl)acetamidine <=> ADP + Orthophosphate + Aminoimidazole ribotide (R04208, EC 6.3.3.1). Catalysed by phosphoribosylformylglycinamidine cyclo-ligase: KG086_07745.
- Aminoimidazole ribotide <=> 5-Carboxyamino-1-(5-phospho-D-ribosyl)imidazole. ATP + Aminoimidazole ribotide + HCO3- <=> ADP + Orthophosphate + 5-Carboxyamino-1-(5-phospho-D-ribosyl)imidazole (R07404, EC 6.3.4.18). Catalysed by 5-(carboxyamino)imidazole ribonucleotide synthase: KG086_04760, purK (KG086_07775).
- 5-Carboxyamino-1-(5-phospho-D-ribosyl)imidazole <=> 1-(5-Phospho-D-ribosyl)-5-amino-4-imidazolecarboxylate (R07405, EC 5.4.99.18). Catalysed by 5-(carboxyamino)imidazole ribonucleotide mutase: purE (KG086_07780).
- 1-(5-Phospho-D-ribosyl)-5-amino-4-imidazolecarboxylate <=> 1-(5'-Phosphoribosyl)-5-amino-4-(N-succinocarboxamide)-imidazole. ATP + 1-(5-Phospho-D-ribosyl)-5-amino-4-imidazolecarboxylate + L-Aspartate <=> ADP + Orthophosphate + 1-(5'-Phosphoribosyl)-5-amino-4-(N-succinocarboxamide)-imidazole (R04591, EC 6.3.2.6). Catalysed by phosphoribosylaminoimidazole-succinocarboxamide synthase: KG086_07770.
- 1-(5'-Phosphoribosyl)-5-amino-4-(N-succinocarboxamide)-imidazole <=> 1-(5'-Phosphoribosyl)-5-amino-4-imidazolecarboxamide. 1-(5'-Phosphoribosyl)-5-amino-4-(N-succinocarboxamide)-imidazole <=> Fumarate + 1-(5'-Phosphoribosyl)-5-amino-4-imidazolecarboxamide (R04559, EC 4.3.2.2). Catalysed by adenylosuccinate lyase: purB (KG086_04765).
- 1-(5'-Phosphoribosyl)-5-amino-4-imidazolecarboxamide <=> 1-(5'-Phosphoribosyl)-5-formamido-4-imidazolecarboxamide. 10-Formyltetrahydrofolate + 1-(5'-Phosphoribosyl)-5-amino-4-imidazolecarboxamide <=> Tetrahydrofolate + 1-(5'-Phosphoribosyl)-5-formamido-4-imidazolecarboxamide (R04560, EC 2.1.2.3). Catalysed by phosphoribosylaminoimidazolecarboxamide formyltransferase / IMP cyclohydrolase: purH.
- N6-Acetyl-LL-2,6-diaminoheptanedioate <=> N-Acetyl-L-2-amino-6-oxopimelate. N6-Acetyl-LL-2,6-diaminoheptanedioate + 2-Oxoglutarate <=> N-Acetyl-L-2-amino-6-oxopimelate + L-Glutamate (R04467, EC 2.6.1.-). Catalysed by aminotransferase: KG086_03545, KG086_09510.
- Links Sinigrin and Sinigrin-6-phosphate. Sinigrin + Protein N(pi)-phospho-L-histidine <=> Sinigrin-6-phosphate + Protein histidine (R13791, EC 2.7.1.-). Catalysed by beta-glucoside PTS system EIICBA component: KG086_02355, KG086_04700, KG086_12690.
- UDP-glucose <=> D-Glucose 1-phosphate. UTP + D-Glucose 1-phosphate <=> Diphosphate + UDP-glucose (R00289, EC 2.7.7.9). Catalysed by UTP--glucose-1-phosphate uridylyltransferase: galU (KG086_04585).
- D-Fructose <=> D-Fructose 6-phosphate. ATP + D-Fructose <=> ADP + D-Fructose 6-phosphate (R00760, EC 2.7.1.4). Catalysed by fructokinase: KG086_12735.
- Sucrose <=> D-Fructose. Sucrose + H2O <=> D-Fructose + D-Glucose (R00801, EC 3.2.1.20, 3.2.1.26). Catalysed by alpha-glucosidase: KG086_09260; beta-fructofuranosidase: KG086_09270.
- Enzyme N6-(dihydrolipoyl)lysine + NAD+ <=> Enzyme N6-(lipoyl)lysine + NADH + H+ (R07618, EC 1.8.1.4). Catalysed by dihydrolipoyl dehydrogenase: lpdA.
- Sinigrin-6-phosphate + H2O <=> Allyl isothiocyanate + Sulfate + D-Glucose 6-phosphate (R13792, EC 3.2.1.86). Catalysed by 6-phospho-beta-glucosidase: KG086_01480, KG086_01575, KG086_02540, KG086_04695, KG086_12140, KG086_12495, KG086_12535, KG086_12685.

Other genes on the map:
- ppdK (KG086_10345): pyruvate, phosphate dikinase [K01006; EC 2.7.9.1]
- plsX (KG086_07080): phosphate acyltransferase PlsX [K03621; EC 2.3.1.274]

Modules complete in this genome:
- Cysteine biosynthesis, serine => cysteine (M00021)
- C10-C20 isoprenoid biosynthesis, bacteria (M00364)
- Histidine biosynthesis, PRPP => histidine (M00026)
- Threonine biosynthesis, aspartate => homoserine => threonine (M00018)
- dTDP-L-Rha biosynthesis, Glc-1P => dTDP-L-Rha (M00793)

Related pathways:
- Glycolysis / Gluconeogenesis; Citrate cycle (TCA cycle); Pentose phosphate pathway; Ascorbate and aldarate metabolism; Mycolic acid biosynthesis; Arginine biosynthesis; Purine metabolism; Alanine, aspartate and glutamate metabolism; Glycine, serine and threonine metabolism; Monobactam biosynthesis; Cysteine and methionine metabolism; Valine, leucine and isoleucine degradation; Valine, leucine and isoleucine biosynthesis; Lysine biosynthesis; Carbapenem biosynthesis; Histidine metabolism; Tryptophan metabolism; Phenylalanine, tyrosine and tryptophan biosynthesis; Cyanoamino acid metabolism; Starch and sucrose metabolism; Streptomycin biosynthesis; Polyketide sugar unit biosynthesis; Acarbose and validamycin biosynthesis; Glycerophospholipid metabolism; Glyoxylate and dicarboxylate metabolism; Butanoate metabolism; Riboflavin metabolism; Pantothenate and CoA biosynthesis; Porphyrin metabolism; Terpenoid backbone biosynthesis; Biosynthesis of various plant secondary metabolites
